Phenylalanine metabolism in Tractidigestivibacter scatoligenes
Subsystem of 1299998.0 (lanl/friendlyNets), a genome-scale metabolic model of Tractidigestivibacter scatoligenes. It holds 4 reactions and 10 genes.
The model file names no subsystems; reactions are grouped by the subsystem or pathway that their identifiers have in BiGG, VMH, KEGG or MetaCyc, so a group may be only a fragment of its pathway.

1. 2-phenylacetamide amidohydrolase (rxn01843_c0), EC 3.5.1.4
   2-Phenylacetamide + H2O + H+ <=> PACT + NH3  (cytosol)
   Genes: WP_059054552.1

2. acetaldehyde:NAD+ oxidoreductase (CoA-acetylating) (rxn00171_c0), EC 1.2.1.10
   Acetaldehyde + NAD + CoA <=> NADH + Acetyl-CoA + H+  (cytosol)
   Genes: WP_082667270.1 or WP_082667270.1 or WP_059054742.1

3. (S)-3-hydroxyacyl-CoA:NAD+ oxidoreductase (rxn04750_c0), EC 1.1.1.157, 1.1.1.35
   (3S)-3-Hydroxyadipyl-CoA + NAD + 4 H+ <=> 3-Oxoadipyl-CoA + NADH  (cytosol)
   Genes: WP_059054616.1 or WP_059054969.1

4. L-Phenylalanine:2-oxoglutarate aminotransferase (rxn00493_c0), EC 2.6.1.1, 2.6.1.5, 2.6.1.57
   2-Oxoglutarate + L-Phenylalanine <=> L-Glutamate + Phenylpyruvate  (cytosol)
   Genes: WP_059054823.1 or WP_059052448.1 or WP_059052448.1 or WP_059054756.1 or WP_059053195.1 or WP_059054748.1